Pathway: Microbial metabolism in diverse environments - Paraburkholderia tropica (part 2 of 3)
KEGG pathway ptro01120
Organism: Paraburkholderia tropica (Prokaryotes > Bacteria > Betaproteobacteria > Paraburkholderia)
The steps and any description are KEGG's general ones. This genome's genes are matched to them by orthology.
Only part of this genome's gene assignments is listed here.

[Further reactions]
- (S)-3-Hydroxybutanoyl-CoA <=> Acetoacetyl-CoA. (S)-3-Hydroxybutanoyl-CoA + NAD+ <=> Acetoacetyl-CoA + NADH + H+ (R01975, EC 1.1.1.35). Catalysed by 3-hydroxyacyl-CoA dehydrogenase: G5S35_07320, G5S35_12260, G5S35_19570.
- Acetoacetyl-CoA <=> Acetyl-CoA. 2 Acetyl-CoA <=> CoA + Acetoacetyl-CoA (R00238, EC 2.3.1.16, 2.3.1.9). Catalysed by acetyl-CoA C-acetyltransferase: G5S35_07310, G5S35_07620, G5S35_09270, G5S35_10870, G5S35_21375, G5S35_26915, G5S35_36370; acetyl-CoA acyltransferase: G5S35_07310, G5S35_12255, G5S35_33025.
- 2-Hydroxymuconate <=> gamma-Oxalocrotonate (R03966, EC 5.3.2.6). Catalysed by 4-oxalocrotonate tautomerase: G5S35_16790, G5S35_18865, G5S35_35095.
- 2-Hydroxy-5-methyl-cis,cis-muconate <=> 2-Oxo-5-methyl-cis-muconate (R05389, EC 5.3.2.6). Catalysed by 4-oxalocrotonate tautomerase: G5S35_16790, G5S35_18865, G5S35_35095.
- Acetoacetyl-CoA <=> (R)-3-Hydroxybutanoyl-CoA. (R)-3-Hydroxybutanoyl-CoA + NADP+ <=> Acetoacetyl-CoA + NADPH + H+ (R01977, EC 1.1.1.36). Catalysed by acetoacetyl-CoA reductase: G5S35_07615, phbB (G5S35_15545), phbB (G5S35_26910).
- Oxaloacetate + Acetyl-CoA <=> Citrate. Citrate + CoA <=> Acetyl-CoA + H2O + Oxaloacetate (R00351, EC 2.3.3.1, 2.3.3.5). Catalysed by citrate synthase: G5S35_09245, G5S35_11360, gltA (G5S35_15305), gltA (G5S35_21985), G5S35_32565, G5S35_38620; 2-methylcitrate synthase: prpC.
- Isocitrate <=> Oxalosuccinate. Isocitrate + NADP+ <=> Oxalosuccinate + NADPH + H+ (R01899, EC 1.1.1.42). Catalysed by isocitrate dehydrogenase: icd, G5S35_31920.
- Oxalosuccinate <=> 2-Oxoglutarate. Oxalosuccinate <=> 2-Oxoglutarate + CO2 (R00268, EC 1.1.1.42). Catalysed by isocitrate dehydrogenase: icd, G5S35_31920.
- 2-Oxoglutarate <=> L-Glutamate. L-Glutamate + NADP+ + H2O <=> 2-Oxoglutarate + Ammonia + NADPH + H+ (R00248, EC 1.4.1.13, 1.4.1.3). Catalysed by glutamate dehydrogenase (NAD(P)+): G5S35_01955; glutamate synthase (NADPH) large chain: G5S35_13150; glutamate synthase (NADPH) small chain: G5S35_13145.
- 5-Aminopentanoate <=> 5-Oxopentanoate. 5-Aminopentanoate + 2-Oxoglutarate <=> 5-Oxopentanoate + L-Glutamate (R02274, EC 2.6.1.48). Catalysed by 4-aminobutyrate aminotransferase / (S)-3-amino-2-methylpropionate transaminase / 5-aminovalerate transaminase: gabT (G5S35_29005), gabT (G5S35_37545).
- 5-Oxopentanoate <=> Glutarate. 5-Oxopentanoate + NAD+ + H2O <=> Glutarate + NADH + H+ (R02401, EC 1.2.1.20). Catalysed by succinate-semialdehyde dehydrogenase / glutarate-semialdehyde dehydrogenase: G5S35_11025, G5S35_14965, gabD (G5S35_20065), G5S35_29015, G5S35_37555, G5S35_37660.
- Glutarate <=> Glutaryl-CoA. Glutarate + Succinyl-CoA <=> Glutaryl-CoA + Succinate (R13035, EC 2.8.3.-). Catalysed by glutaryl-CoA transferase: G5S35_05120.
- Glutaryl-CoA <=> Crotonoyl-CoA. Glutaryl-CoA + Electron-transferring flavoprotein <=> Crotonoyl-CoA + Reduced electron-transferring flavoprotein + CO2 (R02488, EC 1.3.8.6). Catalysed by glutaryl-CoA dehydrogenase: G5S35_11475.
- L-Lysine <=> D-Lysine (R00460, EC 5.1.1.10). Catalysed by amino-acid racemase: G5S35_05765.
- D-Lysine <=> 6-Amino-2-oxohexanoate (R13034). Catalysed by D-lysine oxidase: G5S35_15210.
- Delta1-Piperideine-2-carboxylate <=> L-Pipecolate. L-Pipecolate + NADP+ <=> Delta1-Piperideine-2-carboxylate + NADPH + H+ (R02203, EC 1.5.1.21). Catalysed by delta1-piperideine-2-carboxylate reductase: G5S35_34745.
- L-2-Aminoadipate 6-semialdehyde <=> L-2-Aminoadipate (R13037). Catalysed by L-aminoadipate-semialdehyde dehydrogenase: G5S35_17380.
- Acetate <=> Acetyl-CoA. ATP + Acetate + CoA <=> AMP + Diphosphate + Acetyl-CoA (R00235, EC 6.2.1.1). Catalysed by acetyl-CoA synthetase: acs (G5S35_09435), G5S35_19650.
- 10-Formyltetrahydrofolate <=> 5,10-Methenyltetrahydrofolate. 5,10-Methenyltetrahydrofolate + H2O <=> 10-Formyltetrahydrofolate + H+ (R01655, EC 3.5.4.9). Catalysed by methylenetetrahydrofolate dehydrogenase (NADP+) / methenyltetrahydrofolate cyclohydrolase: folD (G5S35_05780).
- 5,10-Methenyltetrahydrofolate <=> 5,10-Methylenetetrahydrofolate. 5,10-Methylenetetrahydrofolate + NADP+ <=> 5,10-Methenyltetrahydrofolate + NADPH (R01220, EC 1.5.1.5). Catalysed by methylenetetrahydrofolate dehydrogenase (NADP+) / methenyltetrahydrofolate cyclohydrolase: folD.
- 5,10-Methylenetetrahydrofolate <=> 5-Methyltetrahydrofolate. 5-Methyltetrahydrofolate + NAD+ <=> 5,10-Methylenetetrahydrofolate + NADH + H+ (R07168, EC 1.5.1.54). Catalysed by methylenetetrahydrofolate reductase (NADH): metF (G5S35_13820).
- 5-Aminopentanal <=> 5-Aminopentanoate. 5-Aminopentanal + NAD+ + H2O <=> 5-Aminopentanoate + NADH + H+ (R12215, EC 1.2.1.19). Catalysed by aminobutyraldehyde dehydrogenase: G5S35_26745.
- (2R)-3-Sulfolactate <=> 3-Sulfopyruvate. (2R)-3-Sulfolactate + NAD+ <=> 3-Sulfopyruvate + NADH + H+ (R07136, EC 1.1.1.37). Catalysed by malate dehydrogenase: G5S35_21950.
- D-Galactonate <=> 2-Dehydro-3-deoxy-D-galactonate. D-Galactonate <=> 2-Dehydro-3-deoxy-D-galactonate + H2O (R03033, EC 4.2.1.6). Catalysed by galactonate dehydratase: dgoD (G5S35_11985).
- L-Aspartate <=> 4-Phospho-L-aspartate. ATP + L-Aspartate <=> ADP + 4-Phospho-L-aspartate (R00480, EC 2.7.2.4). Catalysed by aspartate kinase: G5S35_06215.
- 4-Phospho-L-aspartate <=> L-Aspartate 4-semialdehyde. L-Aspartate 4-semialdehyde + Orthophosphate + NADP+ <=> 4-Phospho-L-aspartate + NADPH + H+ (R02291, EC 1.2.1.11). Catalysed by aspartate-semialdehyde dehydrogenase: asd (G5S35_22050), asd (G5S35_38080).
- D-Altronate <=> 2-Dehydro-3-deoxy-D-gluconate. D-Altronate <=> 2-Dehydro-3-deoxy-D-gluconate + H2O (R01540, EC 4.2.1.7). Catalysed by altronate dehydratase large subunit: G5S35_21630.
- 2-Dehydro-3-deoxy-D-gluconate <=> 2-Dehydro-3-deoxy-6-phospho-D-gluconate. ATP + 2-Dehydro-3-deoxy-D-gluconate <=> ADP + 2-Dehydro-3-deoxy-6-phospho-D-gluconate (R01541, EC 2.7.1.45). Catalysed by 2-dehydro-3-deoxygluconokinase: G5S35_06930, G5S35_07600, G5S35_23860.
- 7-Methylxanthine <=> Xanthine. 7-Methylxanthine + NADH + H+ + Oxygen <=> Xanthine + NAD+ + Formaldehyde + H2O (R07965, EC 1.14.13.128). Catalysed by 7-methylxanthine demethylase: G5S35_35700.
- 7-Methylxanthine <=> Xanthine. 7-Methylxanthine + NADPH + H+ + Oxygen <=> Xanthine + NADP+ + Formaldehyde + H2O (R07966, EC 1.14.13.128). Catalysed by 7-methylxanthine demethylase: G5S35_35700.
- 3-Oxopropanoate <=> Acetyl-CoA. 3-Oxopropanoate + CoA + NAD+ <=> Acetyl-CoA + CO2 + NADH + H+ (R00705, EC 1.2.1.18, 1.2.1.27). Catalysed by malonate-semialdehyde dehydrogenase (acetylating) / methylmalonate-semialdehyde dehydrogenase: G5S35_14525, G5S35_17250, G5S35_27415.
- 3-Oxopropanoate <=> Acetyl-CoA. 3-Oxopropanoate + CoA + NADP+ <=> Acetyl-CoA + CO2 + NADPH + H+ (R00706, EC 1.2.1.18). Catalysed by malonate-semialdehyde dehydrogenase (acetylating) / methylmalonate-semialdehyde dehydrogenase: G5S35_14525, G5S35_17250, G5S35_27415.
- (S)-Malate <=> Pyruvate + CO2. (S)-Malate + NADP+ <=> Pyruvate + CO2 + NADPH + H+ (R00216, EC 1.1.1.40). Catalysed by malate dehydrogenase (oxaloacetate-decarboxylating)(NADP+): G5S35_01815, G5S35_13605, G5S35_22990.
- 4,5-Dihydroxyphthalate <=> 3,4-Dihydroxybenzoate. 4,5-Dihydroxyphthalate <=> 3,4-Dihydroxybenzoate + CO2 (R01635, EC 4.1.1.55). Catalysed by 4,5-dihydroxyphthalate decarboxylase: G5S35_28065, G5S35_28155.
- Thiosulfate <=> Sulfate. Thiosulfate + 5 H2O + 8 Ferricytochrome c <=> 2 Sulfate + 8 Ferrocytochrome c + 10 H+ (R10151). Catalysed by sulfane dehydrogenase subunit SoxC: soxC (G5S35_30135).
- Acetaldehyde <=> Acetate. Acetaldehyde + NAD+ + H2O <=> Acetate + NADH + H+ (R00710, EC 1.2.1.3). Catalysed by aldehyde dehydrogenase (NAD+): G5S35_03695, G5S35_06780, G5S35_24120, G5S35_26025, G5S35_27620, G5S35_28165, G5S35_29100, G5S35_37615.
- Acetate <=> Acetyl-CoA. ATP + Acetate + CoA <=> ADP + Acetyl-CoA + Orthophosphate (R00229, EC 6.2.1.13). Catalysed by acetate---CoA ligase (ADP-forming): G5S35_23655.
- Acetaldehyde <=> Acetate. Acetaldehyde + NADP+ + H2O <=> Acetate + NADPH + H+ (R00711, EC 1.2.1.-). Catalysed by aldehyde dehydrogenase: G5S35_00035, G5S35_38065.
- Glycolaldehyde <=> Glycolate. Glycolaldehyde + NAD+ + H2O <=> Glycolate + NADH + H+ (R01333, EC 1.2.1.21). Catalysed by lactaldehyde dehydrogenase / glycolaldehyde dehydrogenase: aldA (G5S35_23610).
- Glycolate <=> Glyoxylate. Glycolate + NADP+ <=> Glyoxylate + NADPH + H+ (R00465, EC 1.1.1.79). Catalysed by glyoxylate/hydroxypyruvate/2-ketogluconate reductase: G5S35_06940, G5S35_10085; glyoxylate/hydroxypyruvate reductase: G5S35_00780, G5S35_24210, G5S35_29000.
- Glycolate <=> Glyoxylate. Glycolate + Oxygen <=> Glyoxylate + Hydrogen peroxide (R00475, EC 1.1.3.15). Catalysed by glycolate dehydrogenase FAD-linked subunit: G5S35_02265; glycolate dehydrogenase FAD-binding subunit: glcE (G5S35_02260); glycolate dehydrogenase iron-sulfur subunit: glcF (G5S35_02255).
- Glycolate <=> Glyoxylate. Glycolate + Acceptor <=> Glyoxylate + Reduced acceptor (R00476, EC 1.1.99.14). Catalysed by glycolate dehydrogenase FAD-linked subunit: G5S35_02265; glycolate dehydrogenase FAD-binding subunit: glcE; glycolate dehydrogenase iron-sulfur subunit: glcF.
- Glycolate <=> Glyoxylate. Glycolate + NAD+ <=> Glyoxylate + NADH + H+ (R00717, EC 1.1.1.29). Catalysed by glycerate dehydrogenase: G5S35_17105.
- Succinate + 2-Hydroxy-2,4-pentadienoate <=> 2-Hydroxy-6-oxonona-2,4-diene-1,9-dioate. 2-Hydroxy-2,4-pentadienoate + Succinate <=> 2-Hydroxy-6-oxonona-2,4-diene-1,9-dioate + H2O (R02603, EC 3.7.1.14). Catalysed by 2-hydroxy-6-oxonona-2,4-dienedioate hydrolase: G5S35_21500.
- Succinate <=> Succinyl-CoA. Succinyl-CoA + Acetate <=> Acetyl-CoA + Succinate (R10343, EC 2.8.3.18). Catalysed by succinyl-CoA:acetate CoA-transferase: G5S35_19065.
- Fumarate + Acetoacetate <=> 4-Fumarylacetoacetate. Acetoacetate + Fumarate <=> 4-Fumarylacetoacetate + H2O (R01364, EC 3.7.1.2). Catalysed by fumarylacetoacetase: fahA (G5S35_02665); fumarylacetoacetate (FAA) hydrolase: G5S35_00885, G5S35_29420.
- (S)-Malate <=> Glyoxylate. (S)-Malate + CoA <=> Acetyl-CoA + H2O + Glyoxylate (R00472, EC 2.3.3.9). Catalysed by malate synthase: G5S35_06320.
- Pyruvate <=> Phosphoenolpyruvate. ATP + Pyruvate <=> ADP + Phosphoenolpyruvate (R00200, EC 2.7.1.40). Catalysed by pyruvate kinase: pyk (G5S35_11860).
- Phosphoenolpyruvate <=> 3-Phosphonopyruvate (R00661, EC 5.4.2.9). Catalysed by phosphoenolpyruvate phosphomutase: aepX (G5S35_19400).
- 3-Phosphonopyruvate <=> Phosphonoacetaldehyde. 3-Phosphonopyruvate <=> Phosphonoacetaldehyde + CO2 (R04053, EC 4.1.1.82). Catalysed by phosphonopyruvate decarboxylase: aepY (G5S35_19395).
- Pyruvate <=> Acetyl-CoA. Pyruvate + CoA + NAD+ <=> Acetyl-CoA + CO2 + NADH + H+ (R00209, EC 1.2.1.104). Catalysed by pyruvate dehydrogenase E1 component: aceE (G5S35_05795); dihydrolipoyl dehydrogenase: lpdA (G5S35_05805), lpdA (G5S35_08745); pyruvate dehydrogenase E2 component (dihydrolipoyllysine-residue acetyltransferase): aceF (G5S35_05800), G5S35_07760.
- Pyruvate + Succinate semialdehyde <=> 2,4-Dihydroxyhept-2-enedioate. Succinate semialdehyde + Pyruvate <=> 2,4-Dihydroxyhept-2-enedioate (R01647, EC 4.1.2.52). Catalysed by 4-hydroxy-2-oxoheptanedioate aldolase: hpaI (G5S35_21180), G5S35_28080, G5S35_28135.
- Succinate semialdehyde <=> Succinate. Succinate semialdehyde + NAD+ + H2O <=> Succinate + NADH + H+ (R00713, EC 1.2.1.16, 1.2.1.24). Catalysed by succinate-semialdehyde dehydrogenase / glutarate-semialdehyde dehydrogenase: G5S35_11025, G5S35_14965, gabD, G5S35_29015, G5S35_37555, G5S35_37660; succinate-semialdehyde dehydrogenase: G5S35_33835.
- Succinate semialdehyde <=> Succinate. Succinate semialdehyde + NADP+ + H2O <=> Succinate + NADPH + H+ (R00714, EC 1.2.1.16, 1.2.1.79). Catalysed by succinate-semialdehyde dehydrogenase / glutarate-semialdehyde dehydrogenase: G5S35_11025, G5S35_14965, gabD, G5S35_29015, G5S35_37555, G5S35_37660; succinate-semialdehyde dehydrogenase: G5S35_33835.
- (S)-3-Hydroxybutanoyl-CoA <=> Acetoacetyl-CoA. (S)-3-Hydroxybutanoyl-CoA + NADP+ <=> Acetoacetyl-CoA + NADPH + H+ (R01976, EC 1.1.1.157). Catalysed by 3-hydroxybutyryl-CoA dehydrogenase: G5S35_05460, G5S35_24200.
- 4-Methylcatechol <=> 3-Methyl-cis,cis-hexadienedioate. 4-Methylcatechol + Oxygen <=> 3-Methyl-cis,cis-hexadienedioate (R05299, EC 1.13.11.1). Catalysed by catechol 1,2-dioxygenase: catA.
- 3-Methyl-cis,cis-hexadienedioate <=> 3-Methylmuconolactone (R09229, EC 5.5.1.1). Catalysed by muconate cycloisomerase: G5S35_36210.
- Oxaloacetate <=> Phosphoenolpyruvate. GTP + Oxaloacetate <=> GDP + Phosphoenolpyruvate + CO2 (R00431, EC 4.1.1.32). Catalysed by phosphoenolpyruvate carboxykinase (GTP): G5S35_00095.
- Oxaloacetate <=> Phosphoenolpyruvate. ITP + Oxaloacetate <=> IDP + Phosphoenolpyruvate + CO2 (R00726, EC 4.1.1.32). Catalysed by phosphoenolpyruvate carboxykinase (GTP): G5S35_00095.
- L-Glutamate <=> L-Glutamine. 2 L-Glutamate + NADP+ <=> L-Glutamine + 2-Oxoglutarate + NADPH + H+ (R00114, EC 1.4.1.13). Catalysed by glutamate synthase (NADPH) large chain: G5S35_13150; glutamate synthase (NADPH) small chain: G5S35_13145.
- L-Glutamate <=> 2-Oxoglutarate. L-Glutamate + NAD+ + H2O <=> 2-Oxoglutarate + Ammonia + NADH + H+ (R00243, EC 1.4.1.2, 1.4.1.3). Catalysed by glutamate dehydrogenase (NAD(P)+): G5S35_01955; glutamate dehydrogenase: G5S35_35980.
- 2-Oxoglutarate <=> Succinyl-CoA. 2-Oxoglutarate + CoA + NAD+ <=> Succinyl-CoA + CO2 + NADH + H+ (R08549, EC 1.2.1.105). Catalysed by 2-oxoglutarate dehydrogenase E1 component: G5S35_08755; dihydrolipoyl dehydrogenase: lpdA; 2-oxoglutarate dehydrogenase E2 component (dihydrolipoamide succinyltransferase): odhB (G5S35_08750).
- 4-Aminobutanoate <=> Succinate semialdehyde. 4-Aminobutanoate + 2-Oxoglutarate <=> Succinate semialdehyde + L-Glutamate (R01648, EC 2.6.1.19). Catalysed by 4-aminobutyrate aminotransferase: gabT (G5S35_20060); 4-aminobutyrate aminotransferase / (S)-3-amino-2-methylpropionate transaminase / 5-aminovalerate transaminase: gabT.
- L-Glutamate <=> L-Glutamyl-tRNA(Glu). tRNA(Glu) + L-Glutamate + ATP <=> L-Glutamyl-tRNA(Glu) + Diphosphate + AMP (R05578, EC 6.1.1.17). Catalysed by glutamyl-tRNA synthetase: G5S35_06265.
- L-Glutamyl-tRNA(Glu) <=> (S)-4-Amino-5-oxopentanoate. L-Glutamyl-tRNA(Glu) + NADPH + H+ <=> (S)-4-Amino-5-oxopentanoate + tRNA(Glu) + NADP+ (R04109, EC 1.2.1.70). Catalysed by glutamyl-tRNA reductase: G5S35_12850.
- (S)-4-Amino-5-oxopentanoate <=> 5-Aminolevulinate. 5-Aminolevulinate <=> (S)-4-Amino-5-oxopentanoate (R02272, EC 5.4.3.8). Catalysed by glutamate-1-semialdehyde 2,1-aminomutase: hemL (G5S35_10965), G5S35_20365.
- 5-Aminolevulinate <=> Porphobilinogen. 2 5-Aminolevulinate <=> Porphobilinogen + 2 H2O (R00036, EC 4.2.1.24). Catalysed by porphobilinogen synthase: hemB (G5S35_13260).
- Porphobilinogen <=> Hydroxymethylbilane. 4 Porphobilinogen + H2O <=> Hydroxymethylbilane + 4 Ammonia (R00084, EC 2.5.1.61). Catalysed by hydroxymethylbilane synthase: hemC (G5S35_03670).
- Hydroxymethylbilane <=> Uroporphyrinogen III. Hydroxymethylbilane <=> Uroporphyrinogen III + H2O (R03165, EC 4.2.1.75). Catalysed by uroporphyrinogen III methyltransferase / synthase: hemDX (G5S35_03675).
- Uroporphyrinogen III <=> Precorrin 2. 2 S-Adenosyl-L-methionine + Uroporphyrinogen III <=> 2 S-Adenosyl-L-homocysteine + Precorrin 2 (R03194, EC 2.1.1.107). Catalysed by uroporphyrin-III C-methyltransferase: cobA (G5S35_03400), cobA (G5S35_31960); uroporphyrinogen III methyltransferase / synthase: hemDX.
- Isocitrate <=> Glyoxylate. Isocitrate <=> Succinate + Glyoxylate (R00479, EC 4.1.3.1). Catalysed by isocitrate/methylisocitrate lyase: aceA, G5S35_16575.
- 3-Phospho-D-glycerate <=> 3-Phosphonooxypyruvate. 3-Phospho-D-glycerate + NAD+ <=> 3-Phosphonooxypyruvate + NADH + H+ (R01513, EC 1.1.1.95). Catalysed by D-3-phosphoglycerate dehydrogenase / 2-oxoglutarate reductase: G5S35_00090, G5S35_23870, G5S35_31520, G5S35_34160.
- Glycerone phosphate <=> Methylglyoxal. Glycerone phosphate <=> Methylglyoxal + Orthophosphate (R01016, EC 4.2.3.3). Catalysed by methylglyoxal synthase: G5S35_04590.
- D-Fructose 6-phosphate <=> D-Erythrose 4-phosphate. D-Fructose 6-phosphate + Orthophosphate <=> Acetyl phosphate + D-Erythrose 4-phosphate + H2O (R00761, EC 4.1.2.22). Catalysed by xylulose-5-phosphate/fructose-6-phosphate phosphoketolase: G5S35_15525.
- D-Ribose 5-phosphate <=> 5-Phospho-alpha-D-ribose 1-diphosphate. ATP + D-Ribose 5-phosphate <=> AMP + 5-Phospho-alpha-D-ribose 1-diphosphate (R01049, EC 2.7.6.1). Catalysed by ribose-phosphate pyrophosphokinase: G5S35_01475.
- D-Lysine <=> 6-Amino-2-oxohexanoate. D-Lysine + 2-Oxo acid <=> 6-Amino-2-oxohexanoate + D-Amino acid (R02851, EC 2.6.1.21). Catalysed by D-alanine transaminase: G5S35_00975.
- L-Serine <=> O-Acetyl-L-serine. L-Serine + Acetyl-CoA <=> O-Acetyl-L-serine + CoA (R00586, EC 2.3.1.30). Catalysed by serine O-acetyltransferase: cysE (G5S35_06170), G5S35_16310, G5S35_28370.
- L-Serine <=> 5,10-Methylenetetrahydromethanopterin. L-Serine + 5,6,7,8-Tetrahydromethanopterin <=> 5,10-Methylenetetrahydromethanopterin + Glycine + H2O (R09099, EC 2.1.2.1). Catalysed by glycine hydroxymethyltransferase: G5S35_11530, G5S35_22665, G5S35_28875.
- 2-Phospho-D-glycerate <=> 3-Phospho-D-glycerate (R01518, EC 5.4.2.11). Catalysed by 2,3-bisphosphoglycerate-dependent phosphoglycerate mutase: gpmA (G5S35_01235); 2,3-bisphosphoglycerate-dependent phosphoglycerate mutase: G5S35_02035.
- alpha-D-Glucose 6-phosphate <=> beta-D-Fructose 6-phosphate (R02740, EC 5.3.1.9). Catalysed by glucose-6-phosphate isomerase: pgi; glucose-6-phosphate isomerase, archaeal: G5S35_25245.
- Toluate <=> cis-1,2-Dihydroxy-4-methylcyclohexa-3,5-diene-1-carboxylate. Toluate + Oxygen + NADPH + H+ <=> cis-1,2-Dihydroxy-4-methylcyclohexa-3,5-diene-1-carboxylate + NADP+ (R05291, EC 1.14.12.-). Catalysed by benzoate/toluate 1,2-dioxygenase subunit alpha: G5S35_36195; benzoate/toluate 1,2-dioxygenase subunit beta: benB; benzoate/toluate 1,2-dioxygenase reductase component: G5S35_36185.
- cis-1,2-Dihydroxy-4-methylcyclohexa-3,5-diene-1-carboxylate <=> 4-Methylcatechol. cis-1,2-Dihydroxy-4-methylcyclohexa-3,5-diene-1-carboxylate + NADP+ <=> 4-Methylcatechol + CO2 + NADPH + H+ (R05293, EC 1.3.1.67). Catalysed by dihydroxycyclohexadiene carboxylate dehydrogenase: G5S35_36180.
- Homogentisate <=> 4-Maleylacetoacetate. Homogentisate + Oxygen <=> 4-Maleylacetoacetate (R02519, EC 1.13.11.5). Catalysed by homogentisate 1,2-dioxygenase: G5S35_02660.
- 4-Maleylacetoacetate <=> 4-Fumarylacetoacetate (R03181, EC 5.2.1.2). Catalysed by maleylacetoacetate isomerase: maiA (G5S35_01435).
- Benzene-1,2,4-triol <=> 2-Maleylacetate. Benzene-1,2,4-triol + Oxygen <=> 2-Maleylacetate (R03891, EC 1.13.11.37). Catalysed by hydroxyquinol 1,2-dioxygenase: G5S35_15155.
- Benzene-1,2,4-triol <=> 3-Hydroxy-cis,cis-muconate. Benzene-1,2,4-triol + Oxygen <=> 3-Hydroxy-cis,cis-muconate (R04061, EC 1.13.11.37). Catalysed by hydroxyquinol 1,2-dioxygenase: G5S35_15155.
- 3-Fumarylpyruvate <=> Fumarate + Pyruvate. 3-Fumarylpyruvate + H2O <=> Fumarate + Pyruvate (R01085, EC 3.7.1.20). Catalysed by fumarylpyruvate hydrolase: G5S35_01430.
- 4-Hydroxybenzoate <=> Phenol. 4-Hydroxybenzoate <=> Phenol + CO2 (R01238, EC 4.1.1.61). Catalysed by flavin prenyltransferase: G5S35_12870, G5S35_30215, G5S35_35050.
- Phenol <=> Catechol. Phenol + Oxygen + NADPH + H+ <=> Catechol + NADP+ + H2O (R00815, EC 1.14.13.7). Catalysed by phenol 2-monooxygenase (NADPH): G5S35_32215.
- 3,4-Dihydroxybenzoate <=> 3-Carboxy-cis,cis-muconate. 3,4-Dihydroxybenzoate + Oxygen <=> 3-Carboxy-cis,cis-muconate (R01631, EC 1.13.11.3). Catalysed by protocatechuate 3,4-dioxygenase, alpha subunit: pcaG (G5S35_17410); protocatechuate 3,4-dioxygenase, beta subunit: pcaH (G5S35_17405).
- Formate <=> CO2. Formate + NAD+ <=> H+ + CO2 + NADH (R00519, EC 1.17.1.9). Catalysed by formate dehydrogenase: G5S35_21410; formate dehydrogenase major subunit: fdhF (G5S35_10535), fdnG (G5S35_18385); formate dehydrogenase iron-sulfur subunit: G5S35_10530, fdxH (G5S35_18380); formate dehydrogenase subunit delta: G5S35_10540; formate dehydrogenase subunit gamma: G5S35_10525, G5S35_18375.
- 4-Hydroxybenzoate <=> 3,4-Dihydroxybenzoate. 4-Hydroxybenzoate + Oxygen + NADPH + H+ <=> 3,4-Dihydroxybenzoate + NADP+ + H2O (R01298, EC 1.14.13.2). Catalysed by p-hydroxybenzoate 3-monooxygenase: G5S35_18440.
- Benzoyl-CoA <=> 2,3-Epoxy-2,3-dihydrobenzoyl-CoA. Benzoyl-CoA + NADPH + H+ + Oxygen <=> 2,3-Epoxy-2,3-dihydrobenzoyl-CoA + NADP+ + H2O (R09555, EC 1.14.13.208). Catalysed by benzoyl-CoA 2,3-epoxidase subunit A: boxA (G5S35_23235); benzoyl-CoA 2,3-epoxidase subunit B: boxB (G5S35_23230).
- 4-Hydroxybenzoate <=> 4-Hydroxybenzoyl-CoA. 4-Hydroxybenzoyl-CoA + H2O <=> 4-Hydroxybenzoate + CoA (R01301, EC 3.1.2.23). Catalysed by 4-hydroxybenzoyl-CoA thioesterase: G5S35_15700.
- Benzoate <=> Benzoyl-CoA. ATP + Benzoate + CoA <=> AMP + Diphosphate + Benzoyl-CoA (R01422, EC 6.2.1.25). Catalysed by benzoate-CoA ligase: G5S35_23215.
- Benzoate <=> (1R,6S)-1,6-Dihydroxycyclohexa-2,4-diene-1-carboxylate. Benzoate + NADPH + H+ + Oxygen <=> (1R,6S)-1,6-Dihydroxycyclohexa-2,4-diene-1-carboxylate + NADP+ (R05622, EC 1.14.12.10). Catalysed by benzoate/toluate 1,2-dioxygenase subunit alpha: G5S35_36195; benzoate/toluate 1,2-dioxygenase subunit beta: benB; benzoate/toluate 1,2-dioxygenase reductase component: G5S35_36185.
- Formaldehyde <=> Formate. Formaldehyde + NAD+ + H2O <=> Formate + NADH + H+ (R00604, EC 1.2.1.46). Catalysed by glutathione-independent formaldehyde dehydrogenase: fdhA (G5S35_22655).
- S-(Hydroxymethyl)glutathione <=> S-Formylglutathione. S-(Hydroxymethyl)glutathione + NAD+ <=> S-Formylglutathione + NADH + H+ (R06983, EC 1.1.1.284). Catalysed by S-(hydroxymethyl)glutathione dehydrogenase / alcohol dehydrogenase: G5S35_27515.
- S-Formylglutathione <=> Formate. S-Formylglutathione + H2O <=> Formate + Glutathione (R00527, EC 3.1.2.12). Catalysed by S-formylglutathione hydrolase: fghA (G5S35_11720).
- 3-Cresol <=> 2,3-Dihydroxytoluene. 3-Cresol + Oxygen + NADPH + H+ <=> 2,3-Dihydroxytoluene + NADP+ + H2O (R03566, EC 1.14.13.7). Catalysed by phenol 2-monooxygenase (NADPH): G5S35_32215.
- 3-Hydroxybenzaldehyde <=> 3-Hydroxybenzoate. 3-Hydroxybenzaldehyde + NAD+ + H2O <=> 3-Hydroxybenzoate + NADH + H+ (R07667, EC 1.2.1.28). Catalysed by benzaldehyde dehydrogenase (NAD): G5S35_15900.
- 4-Hydroxybenzaldehyde <=> 4-Hydroxybenzoate. 4-Hydroxybenzaldehyde + NAD+ + H2O <=> 4-Hydroxybenzoate + NADH + H+ (R01293, EC 1.2.1.28). Catalysed by benzaldehyde dehydrogenase (NAD): G5S35_15900.
- D-Gluconic acid <=> 6-Phospho-D-gluconate. ATP + D-Gluconic acid <=> ADP + 6-Phospho-D-gluconate (R01737, EC 2.7.1.12). Catalysed by gluconokinase: G5S35_01935.
- D-Gluconic acid <=> 2-Keto-D-gluconic acid. D-Gluconic acid + NADP+ <=> 2-Keto-D-gluconic acid + NADPH + H+ (R01739, EC 1.1.1.215). Catalysed by glyoxylate/hydroxypyruvate/2-ketogluconate reductase: G5S35_06940, G5S35_10085.
- D-Gluconic acid <=> 2-Keto-D-gluconic acid. D-Gluconic acid + FAD <=> 2-Keto-D-gluconic acid + FADH2 (R01741, EC 1.1.99.3). Catalysed by gluconate 2-dehydrogenase alpha chain: G5S35_18000, G5S35_29550, G5S35_34570; gluconate 2-dehydrogenase gamma chain: G5S35_17995, G5S35_29545, G5S35_34575.
- L-Aspartate 4-semialdehyde <=> (2S,4S)-4-Hydroxy-2,3,4,5-tetrahydrodipicolinate. L-Aspartate 4-semialdehyde + Pyruvate <=> (2S,4S)-4-Hydroxy-2,3,4,5-tetrahydrodipicolinate + H2O (R10147, EC 4.3.3.7). Catalysed by 4-hydroxy-tetrahydrodipicolinate synthase: G5S35_06010, G5S35_18100, dapA (G5S35_19325), G5S35_22935, G5S35_28915.
- 2-Oxohept-3-enedioate <=> 2,4-Dihydroxyhept-2-enedioate. 2-Oxohept-3-enedioate + H2O <=> 2,4-Dihydroxyhept-2-enedioate (R04132, EC 4.2.1.-). Catalysed by 2-oxo-hept-3-ene-1,7-dioate hydratase: hpaH (G5S35_21185).
- 3-Hydroxypimeloyl-CoA <=> 3-Oxopimeloyl-CoA. 3-Hydroxypimeloyl-CoA + NAD+ <=> 3-Oxopimeloyl-CoA + NADH + H+ (R05305, EC 1.1.1.35). Catalysed by 3-hydroxyacyl-CoA dehydrogenase: G5S35_07320, G5S35_12260, G5S35_19570.
- 3-Oxopimeloyl-CoA <=> Glutaryl-CoA. 3-Oxopimeloyl-CoA + CoA <=> Glutaryl-CoA + Acetyl-CoA (R05586, EC 2.3.1.16). Catalysed by acetyl-CoA acyltransferase: G5S35_07310, G5S35_12255, G5S35_33025.
- Xanthine <=> Urate. Xanthine + NAD+ + H2O <=> Urate + NADH + H+ (R02103, EC 1.17.1.4). Catalysed by xanthine dehydrogenase YagR molybdenum-binding subunit: G5S35_19370; xanthine dehydrogenase YagS FAD-binding subunit: G5S35_19365; xanthine dehydrogenase small subunit: xdhA (G5S35_02730); xanthine dehydrogenase large subunit: xdhB (G5S35_02735); xanthine dehydrogenase YagT iron-sulfur-binding subunit: G5S35_19360.
- 5-Hydroxyisourate <=> 5-Hydroxy-2-oxo-4-ureido-2,5-dihydro-1H-imidazole-5-carboxylate. 5-Hydroxyisourate + H2O <=> 5-Hydroxy-2-oxo-4-ureido-2,5-dihydro-1H-imidazole-5-carboxylate (R06601, EC 3.5.2.17). Catalysed by 5-hydroxyisourate hydrolase: uraH (G5S35_06725).
- (S)-Allantoin <=> Allantoate. (S)-Allantoin + H2O <=> Allantoate (R02425, EC 3.5.2.5). Catalysed by allantoinase: puuE (G5S35_06675).
- Allantoate <=> (S)-Ureidoglycolate + Urea. Allantoate + H2O <=> (S)-Ureidoglycolate + Urea (R02422, EC 3.5.3.4). Catalysed by allantoicase: alc (G5S35_06685).
- Urea <=> HCO3- + Ammonia. Urea + 2 H2O <=> HCO3- + 2 Ammonia (R13420, EC 3.5.1.5). Catalysed by urease subunit alpha: ureC (G5S35_03270); urease subunit beta: G5S35_03275; urease subunit gamma: ureA (G5S35_03280).
- Ammonia <=> L-Glutamine. ATP + L-Glutamate + Ammonia <=> ADP + Orthophosphate + L-Glutamine (R00253, EC 6.3.1.2). Catalysed by glutamine synthetase: glnA (G5S35_05695), G5S35_20565, G5S35_36285.
- (S)-Allantoin <=> (R)(-)-Allantoin (R03925, EC 5.1.99.3). Catalysed by allantoin racemase: G5S35_06670.
- Acrylic acid <=> Acrylamide. Acrylic acid + Ammonia <=> Acrylamide + H2O (R05551, EC 3.5.1.4). Catalysed by amidase: G5S35_00515, G5S35_21865, G5S35_26600, G5S35_26640, G5S35_36660, G5S35_37910.
- Sulfate <=> Adenylyl sulfate. ADP + Sulfate <=> Orthophosphate + Adenylyl sulfate (R00530, EC 2.7.7.5). Catalysed by sulfate adenylyltransferase (ADP) / ATP adenylyltransferase: G5S35_05170.
- O-Succinyl-L-homoserine + Hydrogen sulfide <=> L-Homocysteine + Succinate (R01288, EC 2.5.1.-). Catalysed by O-succinylhomoserine sulfhydrylase: G5S35_22115.
- Hydrogen sulfide <=> Polysulfide. n Hydrogen sulfide + n Quinone <=> Polysulfide + n Hydroquinone (R10152, EC 1.8.5.4). Catalysed by sulfide:quinone oxidoreductase: G5S35_02790.
- 3-Oxoadipate <=> 2-Maleylacetate. 3-Oxoadipate + NAD+ <=> 2-Maleylacetate + NADH + H+ (R02988, EC 1.3.1.32). Catalysed by maleylacetate reductase: G5S35_15150.
- 3-Oxoadipate <=> 2-Maleylacetate. 3-Oxoadipate + NADP+ <=> 2-Maleylacetate + NADPH + H+ (R02989, EC 1.3.1.32). Catalysed by maleylacetate reductase: G5S35_15150.
- 3-Oxoadipate <=> 3-Oxoadipyl-CoA. Succinyl-CoA + 3-Oxoadipate <=> Succinate + 3-Oxoadipyl-CoA (R02990, EC 2.8.3.6). Catalysed by 3-oxoadipate CoA-transferase, alpha subunit: G5S35_16295; 3-oxoadipate CoA-transferase, beta subunit: G5S35_16290.
- Methanethiol <=> Hydrogen sulfide. Methanethiol + Oxygen + H2O <=> Hydrogen sulfide + Formaldehyde + Hydrogen peroxide (R01851, EC 1.8.3.4). Catalysed by methanethiol oxidase: G5S35_23270.
- Anthranilate <=> Anthraniloyl-CoA. ATP + Anthranilate + CoA <=> AMP + Diphosphate + Anthraniloyl-CoA (R00982, EC 6.2.1.32). Catalysed by 2-aminobenzoate-CoA ligase: G5S35_15765.
- Anthraniloyl-CoA <=> 2-Amino-5-oxocyclohex-1-enecarbonyl-CoA. Anthraniloyl-CoA + Oxygen + 2 NADH + 2 H+ <=> 2-Amino-5-oxocyclohex-1-enecarbonyl-CoA + H2O + 2 NAD+ (R03998, EC 1.14.13.40). Catalysed by anthraniloyl-CoA monooxygenase: G5S35_15795.
- Anthraniloyl-CoA <=> 2-Amino-5-oxocyclohex-1-enecarbonyl-CoA. Anthraniloyl-CoA + Oxygen + 2 NADPH + 2 H+ <=> 2-Amino-5-oxocyclohex-1-enecarbonyl-CoA + H2O + 2 NADP+ (R03999, EC 1.14.13.40). Catalysed by anthraniloyl-CoA monooxygenase: G5S35_15795.
- Thiosulfate <=> Sulfite. Thiosulfate + Cyanide ion <=> Sulfite + Thiocyanate (R01931, EC 2.8.1.1). Catalysed by thiosulfate/3-mercaptopyruvate sulfurtransferase: G5S35_22525, G5S35_28770.
- Parapyruvate <=> Pyruvate. Parapyruvate <=> 2 Pyruvate (R00008, EC 4.1.3.17). Catalysed by 4-hydroxy-4-methyl-2-oxoglutarate aldolase: G5S35_18250, G5S35_23865, ligK (G5S35_26870), G5S35_29295.
- Carbamoyl phosphate <=> Ammonia + CO2. ATP + Ammonia + HCO3- <=> ADP + Carbamoyl phosphate + H2O (R00150, EC 2.7.2.2). Catalysed by carbamate kinase: arcC (G5S35_29935).
- D-Glucose 1-phosphate <=> UDP-glucose. UTP + D-Glucose 1-phosphate <=> Diphosphate + UDP-glucose (R00289, EC 2.7.7.9). Catalysed by UTP--glucose-1-phosphate uridylyltransferase: galU (G5S35_02290), galU (G5S35_05245), galU (G5S35_14845), galU (G5S35_32355).
- UDP-glucose <=> UDP-glucuronate. UDP-glucose + H2O + 2 NAD+ <=> UDP-glucuronate + 2 NADH + 2 H+ (R00286, EC 1.1.1.22). Catalysed by UDPglucose 6-dehydrogenase: G5S35_10430, G5S35_23410, G5S35_32360.
- 4-Carboxy-4-hydroxy-2-oxoadipate <=> Pyruvate + Oxaloacetate. 4-Carboxy-4-hydroxy-2-oxoadipate <=> Oxaloacetate + Pyruvate (R00350, EC 4.1.3.17). Catalysed by 4-hydroxy-4-methyl-2-oxoglutarate aldolase: G5S35_18250, G5S35_23865, ligK, G5S35_29295.
- O-Phospho-L-serine <=> L-Serine. O-Phospho-L-serine + H2O <=> L-Serine + Orthophosphate (R00582, EC 3.1.3.3). Catalysed by phosphoserine phosphatase: serB (G5S35_07575).
- (R)-Lactate <=> Pyruvate. (R)-Lactate + NAD+ <=> Pyruvate + NADH + H+ (R00704, EC 1.1.1.28). Catalysed by D-lactate dehydrogenase (quinone): dld (G5S35_15605).
- Ethanol <=> Acetaldehyde. Ethanol + NADP+ <=> Acetaldehyde + NADPH + H+ (R00746, EC 1.1.1.2). Catalysed by alcohol dehydrogenase (NADP+): G5S35_18750.
- Ethanol <=> Acetaldehyde. Ethanol + NAD+ <=> Acetaldehyde + NADH + H+ (R00754, EC 1.1.1.1). Catalysed by S-(hydroxymethyl)glutathione dehydrogenase / alcohol dehydrogenase: G5S35_27515; acetaldehyde dehydrogenase / alcohol dehydrogenase: adhE; alcohol dehydrogenase, propanol-preferring: G5S35_15010, G5S35_15530, adhP (G5S35_17780).
- D-Fructose 1-phosphate <=> Glycerone phosphate. D-Fructose 1-phosphate <=> Glycerone phosphate + D-Glyceraldehyde (R02568, EC 4.1.2.13). Catalysed by fructose-bisphosphate aldolase, class I: G5S35_15840; fructose-bisphosphate aldolase, class II: G5S35_11855.
- D-Glucose 1-phosphate <=> alpha-D-Glucose. D-Glucose 1-phosphate + H2O <=> alpha-D-Glucose + Orthophosphate (R00947, EC 3.1.3.10). Catalysed by glucose-1-phosphatase: G5S35_36825.
- alpha-D-Glucose <=> beta-D-Glucose (R01602, EC 5.1.3.3). Catalysed by aldose 1-epimerase: G5S35_01775, G5S35_05465, G5S35_33515.
